8-amino-7-oxononanoate biosynthesis IV in an organism or community that the file does not name
Subsystem of Mada106 (Talon-Jost/SynCom), a genome-scale metabolic model of an organism or community that the file does not name. It holds 40 reactions and 10 genes.

reaction | equation | compartment | EC | gene rule | PMID
6-Carboxyhexanoyl-CoA:L-alanine C-carboxyhexanoyltransferase (decarboxylating) | H+ + L-Alanine + Pimeloyl-CoA → CO2 + CoA + 8-Amino-7-oxononanoate | cytosol | 2.3.1.47 | gnl_DSMZ_unitig_0_quiver_consensus_1553244_1552090 | -
Dodecanoyl-[acyl-carrier protein]:malonyl-CoA C-acyltransferase(decarboxylating, oxoacyl- and enoyl-reducing) | H+ + NADH + (2E)-Dodecenoyl-[acp] → NAD + Dodecanoyl-ACP | cytosol | 2.3.1.86 | gnl_DSMZ_unitig_0_quiver_consensus_1199479_1197977 or gnl_DSMZ_unitig_0_quiver_consensus_1283001_1281634 or gnl_DSMZ_unitig_0_quiver_consensus_1560203_1558659 or gnl_DSMZ_unitig_0_quiver_consensus_1649968_1649234 or gnl_DSMZ_unitig_0_quiver_consensus_211652_213187 or gnl_DSMZ_unitig_0_quiver_consensus_2405060_2406517 or gnl_DSMZ_unitig_0_quiver_consensus_502242_503696 or gnl_DSMZ_unitig_0_quiver_consensus_905796_904294 | -
(3R)-3-Hydroxybutanoyl-[acyl-carrier-protein] hydro-lyase | (R)-3-Hydroxybutanoyl-[acyl-carrier protein] → H2O + But-2-enoyl-[acyl-carrier protein] | cytosol | 4.2.1.59, 4.2.1.58, 4.2.1.60, 4.2.1.61 | - | -
Butyryl-[acyl-carrier protein]:malonyl-CoA C-acyltransferase(decarboxylating, oxoacyl- and enoyl-reducing) | H+ + NADH + But-2-enoyl-[acyl-carrier protein] → NAD + Butyryl-ACP | cytosol | 2.3.1.86 | gnl_DSMZ_unitig_0_quiver_consensus_1199479_1197977 or gnl_DSMZ_unitig_0_quiver_consensus_1283001_1281634 or gnl_DSMZ_unitig_0_quiver_consensus_1560203_1558659 or gnl_DSMZ_unitig_0_quiver_consensus_1649968_1649234 or gnl_DSMZ_unitig_0_quiver_consensus_211652_213187 or gnl_DSMZ_unitig_0_quiver_consensus_2405060_2406517 or gnl_DSMZ_unitig_0_quiver_consensus_502242_503696 or gnl_DSMZ_unitig_0_quiver_consensus_905796_904294 | -
3-hydroxyacyl-[acyl-carrier-protein] dehydratase (n-C4:0) | (R)-3-Hydroxyacyl-[acyl-carrier protein] ⇌ H2O + But-2-enoyl-[acyl-carrier protein] | cytosol | 4.2.1.59, 4.2.1.58, 4.2.1.60, 4.2.1.61 | - | -
(3R)-3-Hydroxybutanoyl-[acyl-carrier-protein] hydro-lyase | D-3-Hydroxyhexanoyl-[acp] ⇌ H2O + (2E)-Hexenoyl-[acp] | cytosol | 2.3.1.86 | gnl_DSMZ_unitig_0_quiver_consensus_1199479_1197977 or gnl_DSMZ_unitig_0_quiver_consensus_1283001_1281634 or gnl_DSMZ_unitig_0_quiver_consensus_1560203_1558659 or gnl_DSMZ_unitig_0_quiver_consensus_211652_213187 or gnl_DSMZ_unitig_0_quiver_consensus_2405060_2406517 or gnl_DSMZ_unitig_0_quiver_consensus_502242_503696 or gnl_DSMZ_unitig_0_quiver_consensus_905796_904294 | -
Hexanoyl-[acyl-carrier protein]:malonyl-CoA C-acyltransferase(decarboxylating, oxoacyl- and enoyl-reducing) | H+ + NADH + (2E)-Hexenoyl-[acp] → NAD + Hexanoyl-ACP | cytosol | 2.3.1.86 | gnl_DSMZ_unitig_0_quiver_consensus_1199479_1197977 or gnl_DSMZ_unitig_0_quiver_consensus_1283001_1281634 or gnl_DSMZ_unitig_0_quiver_consensus_1560203_1558659 or gnl_DSMZ_unitig_0_quiver_consensus_1649968_1649234 or gnl_DSMZ_unitig_0_quiver_consensus_211652_213187 or gnl_DSMZ_unitig_0_quiver_consensus_2405060_2406517 or gnl_DSMZ_unitig_0_quiver_consensus_502242_503696 or gnl_DSMZ_unitig_0_quiver_consensus_905796_904294 | -
(3R)-3-Hydroxypalmitoyl-[acyl-carrier-protein] hydro-lyase | R-3-hydroxypalmitoyl-acyl-carrierprotein- ⇌ H2O + (2E)-Hexadecenoyl-[acp] | cytosol | 2.3.1.86 | gnl_DSMZ_unitig_0_quiver_consensus_1199479_1197977 or gnl_DSMZ_unitig_0_quiver_consensus_1283001_1281634 or gnl_DSMZ_unitig_0_quiver_consensus_1560203_1558659 or gnl_DSMZ_unitig_0_quiver_consensus_211652_213187 or gnl_DSMZ_unitig_0_quiver_consensus_2405060_2406517 or gnl_DSMZ_unitig_0_quiver_consensus_502242_503696 or gnl_DSMZ_unitig_0_quiver_consensus_905796_904294 | -
Hexadecanoyl-[acyl-carrier protein]:malonyl-CoA C-acyltransferase(decarboxylating, oxoacyl- and enoyl-reducing) | H+ + NADH + (2E)-Hexadecenoyl-[acp] → NAD + hexadecanoyl-acp | cytosol | 2.3.1.86 | gnl_DSMZ_unitig_0_quiver_consensus_1199479_1197977 or gnl_DSMZ_unitig_0_quiver_consensus_1283001_1281634 or gnl_DSMZ_unitig_0_quiver_consensus_1560203_1558659 or gnl_DSMZ_unitig_0_quiver_consensus_1649968_1649234 or gnl_DSMZ_unitig_0_quiver_consensus_211652_213187 or gnl_DSMZ_unitig_0_quiver_consensus_2405060_2406517 or gnl_DSMZ_unitig_0_quiver_consensus_502242_503696 or gnl_DSMZ_unitig_0_quiver_consensus_905796_904294 | -
trans hexadecenoyl-[acp] reductase | H+ + NADH + (2E)-Hexadecenoyl-[acp] → NAD + Palmitoyl-ACP | cytosol | 1.3.1.9 | gnl_DSMZ_unitig_0_quiver_consensus_1649968_1649234 | -
(3R)-3-Hydroxybutanoyl-[acyl-carrier-protein] hydro-lyase | (R)-3-Hydroxyoctanoyl-[acyl-carrier protein] → H2O + (2E)-Octenoyl-[acp] | cytosol | 2.3.1.86 | gnl_DSMZ_unitig_0_quiver_consensus_1199479_1197977 or gnl_DSMZ_unitig_0_quiver_consensus_1283001_1281634 or gnl_DSMZ_unitig_0_quiver_consensus_1560203_1558659 or gnl_DSMZ_unitig_0_quiver_consensus_211652_213187 or gnl_DSMZ_unitig_0_quiver_consensus_2405060_2406517 or gnl_DSMZ_unitig_0_quiver_consensus_502242_503696 or gnl_DSMZ_unitig_0_quiver_consensus_905796_904294 | -
Octanoyl-[acyl-carrier protein]:malonyl-CoA C-acyltransferase(decarboxylating, oxoacyl- and enoyl-reducing) | H+ + NADH + (2E)-Octenoyl-[acp] → NAD + Octanoyl-ACP | cytosol | 2.3.1.86 | gnl_DSMZ_unitig_0_quiver_consensus_1199479_1197977 or gnl_DSMZ_unitig_0_quiver_consensus_1283001_1281634 or gnl_DSMZ_unitig_0_quiver_consensus_1560203_1558659 or gnl_DSMZ_unitig_0_quiver_consensus_1649968_1649234 or gnl_DSMZ_unitig_0_quiver_consensus_211652_213187 or gnl_DSMZ_unitig_0_quiver_consensus_2405060_2406517 or gnl_DSMZ_unitig_0_quiver_consensus_502242_503696 or gnl_DSMZ_unitig_0_quiver_consensus_905796_904294 | -
(3R)-3-Hydroxypalmitoyl-[acyl-carrier-protein] hydro-lyase | HMA ⇌ H2O + (2E)-Tetradecenoyl-[acp] | cytosol | 2.3.1.86 | gnl_DSMZ_unitig_0_quiver_consensus_1199479_1197977 or gnl_DSMZ_unitig_0_quiver_consensus_1283001_1281634 or gnl_DSMZ_unitig_0_quiver_consensus_1560203_1558659 or gnl_DSMZ_unitig_0_quiver_consensus_211652_213187 or gnl_DSMZ_unitig_0_quiver_consensus_2405060_2406517 or gnl_DSMZ_unitig_0_quiver_consensus_502242_503696 or gnl_DSMZ_unitig_0_quiver_consensus_905796_904294 | -
Tetradecanoyl-[acyl-carrier protein]:malonyl-CoA C-acyltransferase(decarboxylating, oxoacyl- and enoyl-reducing) | H+ + NADH + (2E)-Tetradecenoyl-[acp] → NAD + Myristoyl-ACP | cytosol | 2.3.1.86 | gnl_DSMZ_unitig_0_quiver_consensus_1199479_1197977 or gnl_DSMZ_unitig_0_quiver_consensus_1283001_1281634 or gnl_DSMZ_unitig_0_quiver_consensus_1560203_1558659 or gnl_DSMZ_unitig_0_quiver_consensus_1649968_1649234 or gnl_DSMZ_unitig_0_quiver_consensus_211652_213187 or gnl_DSMZ_unitig_0_quiver_consensus_2405060_2406517 or gnl_DSMZ_unitig_0_quiver_consensus_502242_503696 or gnl_DSMZ_unitig_0_quiver_consensus_905796_904294 | -
(3R)-3-Hydroxypalmitoyl-[acyl-carrier-protein]:NADP+ oxidoreductase | NADP + R-3-hydroxypalmitoyl-acyl-carrierprotein- ⇌ H+ + NADPH + 3-oxohexadecanoyl-acp | cytosol | 2.3.1.86 | gnl_DSMZ_unitig_0_quiver_consensus_1199479_1197977 or gnl_DSMZ_unitig_0_quiver_consensus_1283001_1281634 or gnl_DSMZ_unitig_0_quiver_consensus_1560203_1558659 or gnl_DSMZ_unitig_0_quiver_consensus_211652_213187 or gnl_DSMZ_unitig_0_quiver_consensus_2405060_2406517 or gnl_DSMZ_unitig_0_quiver_consensus_497391_496633 or gnl_DSMZ_unitig_0_quiver_consensus_502242_503696 or gnl_DSMZ_unitig_0_quiver_consensus_905796_904294 | -
(3R)-3-Hydroxyhexanoyl-[acyl-carrier-protein]:NADP+ oxidoreductase | NADP + D-3-Hydroxyhexanoyl-[acp] ⇌ H+ + NADPH + 3-Oxohexanoyl-[acp] | cytosol | 2.3.1.86 | gnl_DSMZ_unitig_0_quiver_consensus_1199479_1197977 or gnl_DSMZ_unitig_0_quiver_consensus_1283001_1281634 or gnl_DSMZ_unitig_0_quiver_consensus_1560203_1558659 or gnl_DSMZ_unitig_0_quiver_consensus_211652_213187 or gnl_DSMZ_unitig_0_quiver_consensus_2405060_2406517 or gnl_DSMZ_unitig_0_quiver_consensus_497391_496633 or gnl_DSMZ_unitig_0_quiver_consensus_502242_503696 or gnl_DSMZ_unitig_0_quiver_consensus_905796_904294 | -
(3R)-3-Hydroxydecanoyl-[acyl-carrier-protein]:NADP+ oxidoreductase | H+ + NADPH + 3-oxodecanoyl-acp → NADP + (R)-3-Hydroxydecanoyl-[acyl-carrier protein] | cytosol | 2.3.1.86 | gnl_DSMZ_unitig_0_quiver_consensus_1199479_1197977 or gnl_DSMZ_unitig_0_quiver_consensus_1283001_1281634 or gnl_DSMZ_unitig_0_quiver_consensus_1560203_1558659 or gnl_DSMZ_unitig_0_quiver_consensus_211652_213187 or gnl_DSMZ_unitig_0_quiver_consensus_2405060_2406517 or gnl_DSMZ_unitig_0_quiver_consensus_497391_496633 or gnl_DSMZ_unitig_0_quiver_consensus_502242_503696 or gnl_DSMZ_unitig_0_quiver_consensus_905796_904294 | -
(3R)-3-Hydroxybutanoyl-[acyl-carrier-protein] hydro-lyase | (R)-3-Hydroxydecanoyl-[acyl-carrier protein] ⇌ H2O + (2E)-Decenoyl-[acp] | cytosol | 2.3.1.86 | gnl_DSMZ_unitig_0_quiver_consensus_1199479_1197977 or gnl_DSMZ_unitig_0_quiver_consensus_1283001_1281634 or gnl_DSMZ_unitig_0_quiver_consensus_1560203_1558659 or gnl_DSMZ_unitig_0_quiver_consensus_211652_213187 or gnl_DSMZ_unitig_0_quiver_consensus_2405060_2406517 or gnl_DSMZ_unitig_0_quiver_consensus_502242_503696 or gnl_DSMZ_unitig_0_quiver_consensus_905796_904294 | -
Decanoyl-[acyl-carrier protein]:malonyl-CoA C-acyltransferase(decarboxylating, oxoacyl- and enoyl-reducing) | H+ + NADH + (2E)-Decenoyl-[acp] → NAD + Decanoyl-ACP | cytosol | 2.3.1.86 | gnl_DSMZ_unitig_0_quiver_consensus_1199479_1197977 or gnl_DSMZ_unitig_0_quiver_consensus_1283001_1281634 or gnl_DSMZ_unitig_0_quiver_consensus_1560203_1558659 or gnl_DSMZ_unitig_0_quiver_consensus_1649968_1649234 or gnl_DSMZ_unitig_0_quiver_consensus_211652_213187 or gnl_DSMZ_unitig_0_quiver_consensus_2405060_2406517 or gnl_DSMZ_unitig_0_quiver_consensus_502242_503696 or gnl_DSMZ_unitig_0_quiver_consensus_905796_904294 | -
(3R)-3-Hydroxybutanoyl-[acyl-carrier protein]:NADP+ oxidoreductase | NADP + (R)-3-Hydroxybutanoyl-[acyl-carrier protein] ⇌ H+ + NADPH + Acetoacetyl-ACP | cytosol | 2.3.1.86 | gnl_DSMZ_unitig_0_quiver_consensus_1199479_1197977 or gnl_DSMZ_unitig_0_quiver_consensus_1283001_1281634 or gnl_DSMZ_unitig_0_quiver_consensus_1560203_1558659 or gnl_DSMZ_unitig_0_quiver_consensus_211652_213187 or gnl_DSMZ_unitig_0_quiver_consensus_2405060_2406517 or gnl_DSMZ_unitig_0_quiver_consensus_497391_496633 or gnl_DSMZ_unitig_0_quiver_consensus_502242_503696 or gnl_DSMZ_unitig_0_quiver_consensus_905796_904294 | -
(3R)-3-Hydroxydodecanoyl-[acyl-carrier-protein]:NADP+ oxidoreductase | NADP + D-3-Hydroxydodecanoyl-[acp] ⇌ H+ + NADPH + 3-oxododecanoyl-acp | cytosol | 2.3.1.86 | gnl_DSMZ_unitig_0_quiver_consensus_1199479_1197977 or gnl_DSMZ_unitig_0_quiver_consensus_1283001_1281634 or gnl_DSMZ_unitig_0_quiver_consensus_1560203_1558659 or gnl_DSMZ_unitig_0_quiver_consensus_211652_213187 or gnl_DSMZ_unitig_0_quiver_consensus_2405060_2406517 or gnl_DSMZ_unitig_0_quiver_consensus_497391_496633 or gnl_DSMZ_unitig_0_quiver_consensus_502242_503696 or gnl_DSMZ_unitig_0_quiver_consensus_905796_904294 | -
(3R)-3-Hydroxyoctanoyl-[acyl-carrier-protein]:NADP+ oxidoreductase | NADP + (R)-3-Hydroxyoctanoyl-[acyl-carrier protein] ⇌ H+ + NADPH + 3-oxooctanoyl-acp | cytosol | 2.3.1.86 | gnl_DSMZ_unitig_0_quiver_consensus_1199479_1197977 or gnl_DSMZ_unitig_0_quiver_consensus_1283001_1281634 or gnl_DSMZ_unitig_0_quiver_consensus_1560203_1558659 or gnl_DSMZ_unitig_0_quiver_consensus_211652_213187 or gnl_DSMZ_unitig_0_quiver_consensus_2405060_2406517 or gnl_DSMZ_unitig_0_quiver_consensus_497391_496633 or gnl_DSMZ_unitig_0_quiver_consensus_502242_503696 or gnl_DSMZ_unitig_0_quiver_consensus_905796_904294 | -
(3R)-3-Hydroxytetradecanoyl-[acyl-carrier-protein]:NADP+ oxidoreductase | NADP + HMA ⇌ H+ + NADPH + 3-oxotetradecanoyl-acp | cytosol | 2.3.1.86 | gnl_DSMZ_unitig_0_quiver_consensus_1199479_1197977 or gnl_DSMZ_unitig_0_quiver_consensus_1283001_1281634 or gnl_DSMZ_unitig_0_quiver_consensus_1560203_1558659 or gnl_DSMZ_unitig_0_quiver_consensus_211652_213187 or gnl_DSMZ_unitig_0_quiver_consensus_2405060_2406517 or gnl_DSMZ_unitig_0_quiver_consensus_497391_496633 or gnl_DSMZ_unitig_0_quiver_consensus_502242_503696 or gnl_DSMZ_unitig_0_quiver_consensus_905796_904294 | -
acyl-[acyl-carrier-protein]:NAD+ oxidoreductase | H+ + NADH + trans-2,3-Dehydroacyl-[acyl-carrier protein] → NAD + Acyl-[acyl-carrier protein] | cytosol | 1.3.1.9 | gnl_DSMZ_unitig_0_quiver_consensus_1649968_1649234 | -
(3R)-3-Hydroxypalmitoyl-[acyl-carrier protein] hydro-lyase | R-3-hydroxypalmitoyl-acyl-carrierprotein- ⇌ H2O + 2-Hexadecenoyl-[acyl-carrier protein] | cytosol | 4.2.1.59, 4.2.1.58, 4.2.1.60, 4.2.1.61 | - | -
rxn07579 | H+ + NADH + (2E)-Octadecenoyl-[acp] → NAD + Stearoyl-[acyl-carrier protein] | cytosol | 1.3.1.9 | gnl_DSMZ_unitig_0_quiver_consensus_1649968_1649234 | -
3-oxoacyl-[acyl-carrier-protein] reductase (n-C12:1) | H+ + NADPH + 3-oxo-cis-dodec-5-enoyl-[acyl-carrier protein] ⇌ NADP + (R)-3-hydroxy-cis-dodec-5-enoyl-[acyl-carrier protein] | cytosol | 1.1.1.100 | gnl_DSMZ_unitig_0_quiver_consensus_497391_496633 | -
3-hydroxyacyl-[acyl-carrier-protein] dehydratase (n-C12:1) | (R)-3-hydroxy-cis-dodec-5-enoyl-[acyl-carrier protein] → H2O + trans-3-cis-5-dodecenoyl-[acyl-carrier protein] | cytosol | 4.2.1.59, 4.2.1.58, 4.2.1.60, 4.2.1.61 | - | -
enoyl-[acyl-carrier-protein] reductase (NADH) (n-C12:1) | H+ + NADH + trans-3-cis-5-dodecenoyl-[acyl-carrier protein] ⇌ NAD + cis-dodec-5-enoyl-[acyl-carrier protein] | cytosol | 1.3.1.9 | gnl_DSMZ_unitig_0_quiver_consensus_1649968_1649234 | -
3-oxoacyl-[acyl-carrier-protein] reductase (n-C14:1) | H+ + NADPH + 3-oxo-cis-myristol-7-eoyl-[acyl-carrier protein] ⇌ NADP + (R)-3-hydroxy-cis-myristol-7-eoyl-[acyl-carrier protein] | cytosol | 1.1.1.100 | gnl_DSMZ_unitig_0_quiver_consensus_497391_496633 | -
3-hydroxyacyl-[acyl-carrier-protein] dehydratase (n-C14:1) | (R)-3-hydroxy-cis-myristol-7-eoyl-[acyl-carrier protein] → H2O + trans-3-cis-7-myristoleoyl-[acyl-carrier protein] | cytosol | 4.2.1.59, 4.2.1.58, 4.2.1.60, 4.2.1.61 | - | -
enoyl-[acyl-carrier-protein] reductase (NADH) (n-C14:1) | H+ + NADH + trans-3-cis-7-myristoleoyl-[acyl-carrier protein] ⇌ NAD + Tetradecenoyl-ACP | cytosol | 1.3.1.9 | gnl_DSMZ_unitig_0_quiver_consensus_1649968_1649234 | -
3-oxoacyl-[acyl-carrier-protein] reductase (n-C16:1) | H+ + NADPH + 3-oxo-cis-palm-9-eoyl-[acyl-carrier protein] ⇌ NADP + (R)-3-hydroxy-cis-palm-9-eoyl-[acyl-carrier protein] | cytosol | 1.1.1.100 | gnl_DSMZ_unitig_0_quiver_consensus_497391_496633 | -
3-hydroxyacyl-[acyl-carrier-protein] dehydratase (n-C16:1) | (R)-3-hydroxy-cis-palm-9-eoyl-[acyl-carrier protein] → H2O + trans-3-cis-9-palmitoleoyl-[acyl-carrier protein] | cytosol | 4.2.1.59, 4.2.1.58, 4.2.1.60, 4.2.1.61 | - | -
enoyl-[acyl-carrier-protein] reductase (NADH) (n-C16:1) | H+ + NADH + trans-3-cis-9-palmitoleoyl-[acyl-carrier protein] ⇌ NAD + Hexadecenoyl-ACP | cytosol | 1.3.1.9 | gnl_DSMZ_unitig_0_quiver_consensus_1649968_1649234 | -
3-oxoacyl-[acyl-carrier-protein] reductase (n-C18:0) | H+ + NADPH + 3-Oxooctadecanoyl-[acyl-carrier protein] ⇌ NADP + R-3-Hydroxyoctadecanoyl-acyl-carrierprotein- | cytosol | 1.1.1.100 | gnl_DSMZ_unitig_0_quiver_consensus_497391_496633 | -
3-hydroxyacyl-[acyl-carrier-protein] dehydratase (n-C18:0) | R-3-Hydroxyoctadecanoyl-acyl-carrierprotein- → H2O + trans-octadec-2-enoyl-[acyl-carrier protein] | cytosol | 4.2.1.59, 4.2.1.58, 4.2.1.60, 4.2.1.61 | - | -
3-oxoacyl-[acyl-carrier-protein] reductase (n-C18:1) | H+ + NADPH + 3-oxo-cis-vacc-11-enoyl-[acyl-carrier protein] ⇌ NADP + (R)-3-hydroxy-cis-vacc-11-enoyl-[acyl-carrier protein] | cytosol | 1.1.1.100 | gnl_DSMZ_unitig_0_quiver_consensus_497391_496633 | -
3-hydroxyacyl-[acyl-carrier-protein] dehydratase (n-C18:1) | (R)-3-hydroxy-cis-vacc-11-enoyl-[acyl-carrier protein] → H2O + trans-3-cis-11-vacceoyl-[acyl-carrier protein] | cytosol | 4.2.1.59, 4.2.1.58, 4.2.1.60, 4.2.1.61 | - | -
enoyl-[acyl-carrier-protein] reductase (NADH) (n-C18:1) | H+ + NADH + trans-3-cis-11-vacceoyl-[acyl-carrier protein] ⇌ NAD + Octadecenoyl-ACP | cytosol | 1.3.1.9 | gnl_DSMZ_unitig_0_quiver_consensus_1649968_1649234 | -